Cardiolipin Biosynthesis CL(22:5(4Z,7Z,10Z,13Z,16Z)/22:6(4Z,7Z,10Z,13Z,16Z,19Z)/18:0/18:4(6Z,9Z,12Z,15Z)) (SMP0287572)

Organism: Homo sapiens
Category: Metabolite Pathway / Metabolic

Description:
Cardiolipin (CL) is an important component of the inner mitochondrial membrane where it constitutes about 20% of the total lipid composition. It is essential for the optimal function of numerous enzymes that are involved in mitochondrial energy metabolism (Wikipedia). Cardiolipin biosynthesis occurs mainly in the mitochondria, but there also exists an alternative synthesis route for CDP-diacylglycerol that takes place in the endoplasmic reticulum. This second route may supplement this pathway. All membrane-localized enzymes are coloured dark green in the image. First, dihydroxyacetone phosphate (or glycerone phosphate) from glycolysis is used by the cytosolic enzyme glycerol-3-phosphate dehydrogenase [NAD(+)] to synthesize sn-glycerol 3-phosphate. Second, the mitochondrial outer membrane enzyme glycerol-3-phosphate acyltransferase esterifies an acyl-group to the sn-1 position of sn-glycerol 3-phosphate to form 1-acyl-sn-glycerol 3-phosphate (lysophosphatidic acid or LPA). Third, the enzyme 1-acyl-sn-glycerol-3-phosphate acyltransferase converts LPA into phosphatidic acid (PA or 1,2-diacyl-sn-glycerol 3-phosphate) by esterifying an acyl-group to the sn-2 position of the glycerol backbone. PA is then transferred to the inner mitochondrial membrane to continue cardiolipin synthesis. Fourth, magnesium-dependent phosphatidate cytidylyltransferase catalyzes the conversion of PA into CDP-diacylglycerol. Fifth, CDP-diacylglycerol--glycerol-3-phosphate 3-phosphatidyltransferase synthesizes phosphatidylglycerophosphate (PGP). Sixth, phosphatidylglycerophosphatase and protein-tyrosine phosphatase dephosphorylates PGP to form phosphatidylglycerol (PG). Last, cardiolipin synthase catalyzes the synthesis of cardiolipin by transferring a phosphatidyl group from a second CDP-diacylglycerol to PG. It requires a divalent metal cation cofactor.

Reactions among these elements:
1. Dihydroxyacetone phosphate + NADH => Glycerol 3-phosphate + NAD; catalysed by Glycerol-3-phosphate dehydrogenase [NAD(+)], cytoplasmic (GPD1)
2. Osbondoyl-CoA + Glycerol 3-phosphate => Coenzyme A + LysoPA(22:5(4Z,7Z,10Z,13Z,16Z)/0:0); catalysed by Glycerol-3-phosphate acyltransferase (GPAM)
3. LysoPA(22:5(4Z,7Z,10Z,13Z,16Z)/0:0) + Docosahexaenoyl-CoA => PA(22:5(4Z,7Z,10Z,13Z,16Z)/22:6(4Z,7Z,10Z,13Z,16Z,19Z)) + Coenzyme A; catalysed by 1-Acyl-sn-glycerol-3-phosphate acyltransferase epsilon (AGPAT5)
4. Cytidine triphosphate + PA(22:5(4Z,7Z,10Z,13Z,16Z)/22:6(4Z,7Z,10Z,13Z,16Z,19Z)) => Pyrophosphate + CDP-DG(22:5(4Z,7Z,10Z,13Z,16Z)/22:6(4Z,7Z,10Z,13Z,16Z,19Z)); catalysed by Phosphatidate cytidylyltransferase 2 (CDS2)
5. CDP-DG(22:5(4Z,7Z,10Z,13Z,16Z)/22:6(4Z,7Z,10Z,13Z,16Z,19Z)) + Glycerol 3-phosphate => PGP(22:5(4Z,7Z,10Z,13Z,16Z)/22:6(4Z,7Z,10Z,13Z,16Z,19Z)) + Cytidine monophosphate; catalysed by CDP-diacylglycerol--glycerol-3-phosphate 3-phosphatidyltransferase, mitochondrial (PGS1)

Proteins:
Glycerol-3-phosphate dehydrogenase [NAD(+)], cytoplasmic (GPD1, P21695); 1-Acyl-sn-glycerol-3-phosphate acyltransferase epsilon (AGPAT5, Q9NUQ2); Phosphatidate cytidylyltransferase 2 (CDS2, O95674); CDP-diacylglycerol--glycerol-3-phosphate 3-phosphatidyltransferase, mitochondrial (PGS1, Q32NB8); Phosphatidylglycerophosphatase and protein-tyrosine phosphatase 1 (PTPMT1, Q8WUK0); Cardiolipin synthase (CRLS1, Q9UJA2); Glycerol-3-phosphate acyltransferase

Genes in the diagram:
GPAM

Metabolites:
CDP-DG(22:5(4Z,7Z,10Z,13Z,16Z)/22:6(4Z,7Z,10Z,13Z,16Z,19Z)); Coenzyme A; Cytidine monophosphate; Cytidine triphosphate; Dihydroxyacetone phosphate; Docosahexaenoyl-CoA; Glycerol 3-phosphate; Hydrogen Ion; LysoPA(22:5(4Z,7Z,10Z,13Z,16Z)/0:0); NAD; NADH; Osbondoyl-CoA; PA(22:5(4Z,7Z,10Z,13Z,16Z)/22:6(4Z,7Z,10Z,13Z,16Z,19Z)); PG(16:0/16:0); PGP(22:5(4Z,7Z,10Z,13Z,16Z)/22:6(4Z,7Z,10Z,13Z,16Z,19Z)); Phosphate; Pyrophosphate; Water

References:
PMID 16678169, PMID 21173190, PMID 22409430, PMID 18238778, PMID 24549054, PMID 7772607, PMID 14702039, PMID 17974005